Cardiolipin Biosynthesis CL(i-15:0/i-15:0/i-16:0/25:0) (SMP0513063)

Organism: Mus musculus
Category: Metabolite Pathway / Metabolic

Description
Cardiolipin (CL) is an important component of the inner mitochondrial membrane where it constitutes about 20% of the total lipid composition. It is essential for the optimal function of numerous enzymes that are involved in mitochondrial energy metabolism (Wikipedia). Cardiolipin biosynthesis occurs mainly in the mitochondria, but there also exists an alternative synthesis route for CDP-diacylglycerol that takes place in the endoplasmic reticulum. This second route may supplement this pathway. All membrane-localized enzymes are coloured dark green in the image. First, dihydroxyacetone phosphate (or glycerone phosphate) from glycolysis is used by the cytosolic enzyme glycerol-3-phosphate dehydrogenase [NAD(+)] to synthesize sn-glycerol 3-phosphate. Second, the mitochondrial outer membrane enzyme glycerol-3-phosphate acyltransferase esterifies an acyl-group to the sn-1 position of sn-glycerol 3-phosphate to form 1-acyl-sn-glycerol 3-phosphate (lysophosphatidic acid or LPA). Third, the enzyme 1-acyl-sn-glycerol-3-phosphate acyltransferase converts LPA into phosphatidic acid (PA or 1,2-diacyl-sn-glycerol 3-phosphate) by esterifying an acyl-group to the sn-2 position of the glycerol backbone. PA is then transferred to the inner mitochondrial membrane to continue cardiolipin synthesis. Fourth, magnesium-dependent phosphatidate cytidylyltransferase catalyzes the conversion of PA into CDP-diacylglycerol. Fifth, CDP-diacylglycerol--glycerol-3-phosphate 3-phosphatidyltransferase synthesizes phosphatidylglycerophosphate (PGP). Sixth, phosphatidylglycerophosphatase and protein-tyrosine phosphatase dephosphorylates PGP to form phosphatidylglycerol (PG). Last, cardiolipin synthase catalyzes the synthesis of cardiolipin by transferring a phosphatidyl group from a second CDP-diacylglycerol to PG. It requires a divalent metal cation cofactor.

Reactions among these elements
1. Dihydroxyacetone phosphate + NADH => Glycerol 3-phosphate + NAD; enzyme: Glycerol-3-phosphate dehydrogenase [NAD(+)], cytoplasmic (Gpd1)
2. Isopentadecanoyl-CoA + Glycerol 3-phosphate => Coenzyme A + LysoPA(i-15:0/0:0); enzyme: Glycerol-3-phosphate acyltransferase

Proteins
Glycerol-3-phosphate dehydrogenase [NAD(+)], cytoplasmic (Gpd1, P13707); Glycerol-3-phosphate dehydrogenase [NAD(+)], cytoplasmic (Gpd1, Q5DTS5); 1-Acyl-sn-glycerol-3-phosphate acyltransferase epsilon (Agpat5, Q9D1E8); 1-acyl-sn-glycerol-3-phosphate acyltransferase epsilon (Agpat5, Q8CGN6); Phosphatidate cytidylyltransferase 2 (Cds2, Q99L43); Phosphatidate cytidylyltransferase 2 (Cds2, Q6NSU1); CDP-diacylglycerol--glycerol-3-phosphate 3-phosphatidyltransferase, mitochondrial (Pgs1, Q8BHF7); CDP-diacylglycerol--glycerol-3-phosphate 3-phosphatidyltransferase, mitochondrial (Pgs1, Q8R4R7); Phosphatidylglycerophosphatase and protein-tyrosine phosphatase 1 (Ptpmt1, Q66GT5); Phosphatidylglycerophosphatase and protein-tyrosine phosphatase 1 (Ptpmt1, Q9D622); Glycerol-3-phosphate acyltransferase; Cardiolipin synthase

Genes in the diagram
Gpam, Crls1

Metabolites
CDP-DG(i-15:0/i-15:0); Coenzyme A; Cytidine monophosphate; Cytidine triphosphate; Dihydroxyacetone phosphate; Glycerol 3-phosphate; Hydrogen Ion; Isopentadecanoyl-CoA; LysoPA(i-15:0/0:0); NAD; NADH; PA(i-15:0/i-15:0); PG(16:0/16:0); Phosphate; Pyrophosphate; Water

References
PMID 3027100, PMID 3755721, PMID 3015943, PMID 1721057, PMID 16682971, PMID 16141072